# Pyrimidine metabolism - Alkalihalobacillus sp. AL-G
KEGG pathway alkg00240
Organism: Alkalihalobacillus sp. AL-G (Prokaryotes > Bacteria > Bacilli > Alkalihalobacillus)
Derived from the reference map by orthology, which does not show that the pathway is active here.
Only part of this genome's gene assignments is listed here.
Class: Metabolism > Nucleotide metabolism

[Pyrimidine ribonucleotide biosynthesis, UMP => UDP/UTP,CDP/CTP (module M00052, partly present)]
1) UMP <=> UDP. ATP + UMP <=> ADP + UDP (R00158, EC 2.7.4.22). Catalysed by uridylate kinase: pyrH (MOJ78_09980).
2) UDP <=> UTP. ATP + UDP <=> ADP + UTP (R00156, EC 2.7.4.6). Catalysed by nucleoside-diphosphate kinase: ndk (MOJ78_12340).
3) UTP => CTP. Reaction R00571 or R00573.
4) CTP <=> CDP. ATP + CDP <=> ADP + CTP (R00570, EC 2.7.4.6). Catalysed by nucleoside-diphosphate kinase: ndk.

[Further reactions]
* Uracil <=> 5,6-Dihydrouracil. 5,6-Dihydrouracil + NAD+ <=> Uracil + NADH + H+ (R00977, EC 1.3.1.1). Catalysed by dihydropyrimidine dehydrogenase (NAD+) subunit PreA: preA (MOJ78_16420).
* 5,6-Dihydrouracil <=> 3-Ureidopropionate. 5,6-Dihydrouracil + H2O <=> 3-Ureidopropionate (R02269, EC 3.5.2.2). Catalysed by dihydropyrimidinase: hydA (MOJ78_16415).
* Thymine <=> (R)-5,6-Dihydrothymine. (R)-5,6-Dihydrothymine + NAD+ <=> Thymine + NADH + H+ (R11026, EC 1.3.1.1). Catalysed by dihydropyrimidine dehydrogenase (NAD+) subunit PreA: preA.
* (R)-5,6-Dihydrothymine <=> (R)-3-Ureidoisobutyrate. (R)-5,6-Dihydrothymine + H2O <=> (R)-3-Ureidoisobutyrate (R03055, EC 3.5.2.2). Catalysed by dihydropyrimidinase: hydA.
* L-Glutamine => Carbamoyl phosphate. 2 ATP + L-Glutamine + HCO3- + H2O <=> 2 ADP + Orthophosphate + L-Glutamate + Carbamoyl phosphate (R00575, EC 6.3.5.5). Catalysed by carbamoyl-phosphate synthase large subunit: carB (MOJ78_09490).
* Orotate + 5-Phospho-alpha-D-ribose 1-diphosphate <=> Orotidine 5'-phosphate. Orotidine 5'-phosphate + Diphosphate <=> Orotate + 5-Phospho-alpha-D-ribose 1-diphosphate (R01870, EC 2.4.2.10). Catalysed by orotate phosphoribosyltransferase: pyrE (MOJ78_09510).
* Orotidine 5'-phosphate => UMP. Orotidine 5'-phosphate <=> UMP + CO2 (R00965, EC 4.1.1.23). Catalysed by orotidine-5'-phosphate decarboxylase: pyrF (MOJ78_09505).
* dUDP <=> dUTP. ATP + dUDP <=> ADP + dUTP (R02331, EC 2.7.4.6). Catalysed by nucleoside-diphosphate kinase: ndk.
* dTMP => dTDP. ATP + dTMP <=> ADP + dTDP (R02094, EC 2.7.4.9). Catalysed by dTMP kinase: tmk (MOJ78_00290).
* dTDP <=> dTTP. ATP + dTDP <=> ADP + dTTP (R02093, EC 2.7.4.6). Catalysed by nucleoside-diphosphate kinase: ndk.
* Uracil => UMP. UMP + Diphosphate <=> Uracil + 5-Phospho-alpha-D-ribose 1-diphosphate (R00966, EC 2.4.2.9). Catalysed by uracil phosphoribosyltransferase: upp (MOJ78_19595); pyrimidine operon attenuation protein / uracil phosphoribosyltransferase: pyrR (MOJ78_09465).
* Uridine => UMP. ATP + Uridine <=> ADP + UMP (R00964, EC 2.7.1.48). Catalysed by uridine kinase: udk (MOJ78_14295).
* Uridine => UMP. UTP + Uridine <=> UDP + UMP (R00967). Catalysed by uridine kinase: udk.
* Uridine => UMP. GTP + Uridine <=> GDP + UMP (R00968, EC 2.7.1.48). Catalysed by uridine kinase: udk.
* Uridine => UMP. ITP + Uridine <=> IDP + UMP (R00970). Catalysed by uridine kinase: udk.
* Uridine <=> Uracil. Uridine + Orthophosphate <=> Uracil + alpha-D-Ribose 1-phosphate (R01876, EC 2.4.2.2). Catalysed by pyrimidine-nucleoside phosphorylase: MOJ78_12715.
* Uridine => UMP. dGTP + Uridine <=> dGDP + UMP (R01880). Catalysed by uridine kinase: udk.
* Uridine => UMP. dTTP + Uridine <=> dTDP + UMP (R02097). Catalysed by uridine kinase: udk.
* Uridine => UMP. dCTP + Uridine <=> dCDP + UMP (R02327). Catalysed by uridine kinase: udk.
* Uridine => UMP. dUTP + Uridine <=> dUDP + UMP (R02332). Catalysed by uridine kinase: udk.
* dUMP => dUDP. ATP + dUMP <=> ADP + dUDP (R02098, EC 2.7.4.9). Catalysed by dTMP kinase: tmk.
* Deoxyuridine => dUMP. ATP + Deoxyuridine <=> ADP + dUMP (R02099, EC 2.7.1.21). Catalysed by thymidine kinase: MOJ78_19665.
* Deoxyuridine <=> Uracil. Deoxyuridine + Orthophosphate <=> Uracil + 2-Deoxy-D-ribose 1-phosphate (R02484, EC 2.4.2.2). Catalysed by pyrimidine-nucleoside phosphorylase: MOJ78_12715.
* Thymidine => dTMP. ATP + Thymidine <=> ADP + dTMP (R01567, EC 2.7.1.21). Catalysed by thymidine kinase: MOJ78_19665.
* Thymidine <=> Thymine + 2-Deoxy-D-ribose 1-phosphate. Thymidine + Orthophosphate <=> Thymine + 2-Deoxy-D-ribose 1-phosphate (R01570, EC 2.4.2.2). Catalysed by pyrimidine-nucleoside phosphorylase: MOJ78_12715.
* Cytosine <=> Cytidine. Cytidine + Orthophosphate <=> Cytosine + alpha-D-Ribose 1-phosphate (R02296, EC 2.4.2.2). Catalysed by pyrimidine-nucleoside phosphorylase: MOJ78_12715.
* Cytidine => CMP. ATP + Cytidine <=> ADP + CMP (R00513, EC 2.7.1.48). Catalysed by uridine kinase: udk.
* Cytidine => CMP. UTP + Cytidine <=> UDP + CMP (R00516). Catalysed by uridine kinase: udk.
* CMP <=> CDP. ATP + CMP <=> ADP + CDP (R00512, EC 2.7.4.25). Catalysed by CMP/dCMP kinase: cmk (MOJ78_12430).
* dCDP <=> dCTP. ATP + dCDP <=> ADP + dCTP (R02326, EC 2.7.4.6). Catalysed by nucleoside-diphosphate kinase: ndk.
* dCMP => dUMP. dCMP + H2O <=> dUMP + Ammonia (R01663, EC 3.5.4.12). Catalysed by dCMP deaminase: MOJ78_14075.
* dCMP <=> dCDP. ATP + dCMP <=> ADP + dCDP (R01665, EC 2.7.4.25). Catalysed by CMP/dCMP kinase: cmk.
* 2'-Deoxy-5-hydroxymethylcytidine-5'-diphosphate => 2'-Deoxy-5-hydroxymethylcytidine-5'-triphosphate. 2'-Deoxy-5-hydroxymethylcytidine-5'-diphosphate + ATP <=> 2'-Deoxy-5-hydroxymethylcytidine-5'-triphosphate + ADP (R00139, EC 2.7.4.6). Catalysed by nucleoside-diphosphate kinase: ndk.
* Cytidine => CMP. GTP + Cytidine <=> GDP + CMP (R00517, EC 2.7.1.48). Catalysed by uridine kinase: udk.
* Cytidine => CMP. dATP + Cytidine <=> dADP + CMP (R01548). Catalysed by uridine kinase: udk.
* Cytidine => CMP. dGTP + Cytidine <=> dGDP + CMP (R02091). Catalysed by uridine kinase: udk.
* Cytidine => CMP. dCTP + Cytidine <=> dCDP + CMP (R02371). Catalysed by uridine kinase: udk.
* Cytidine => CMP. dUTP + Cytidine <=> dUDP + CMP (R02372). Catalysed by uridine kinase: udk.
